Path2Models BMID000000142633: Biosynthesis of siderophore group nonribosomal peptides
Organism: Mannheimia haemolytica USDA-ARS-USMARC-185
1 reaction and 1 gene.
The model assigns no subsystems; reactions are grouped by the KEGG pathway of their KEGG reaction, so a group may be only a fragment of its pathway. Arrows are two-way because the pipeline did not curate directions.

- chorismate(2-) <-> isochorismate(2-) in the intracellular. chorismate hydroxymutase (EC 5.4.4.2, 5.4.99.6), encoded by D648_18210. KEGG R01717.